De Novo Triacylglycerol Biosynthesis TG(20:0/i-15:0/i-21:0) (SMP0102086, PW103126)

Organism: Mus musculus
Category: Metabolic
Propagated by homology from PW035085

Summary
A triglyceride (TG, triacylglycerol, TAG, or triacylglyceride) is an ester derived from glycerol and three fatty acids. Triglycerides are the main constituents of body fat in humans and other animals, as well as vegetable fat. They are also present in the blood to enable the bidirectional transference of adipose fat and blood glucose from the liver, and are a major component of human skin oils (Wikipedia). De novo biosynthesis of triglycerides is also known as the phosphatidic acid pathway, and it is mainly associated with the liver and adipose tissue. All membrane-localized enzymes are coloured dark green in the image. First, dihydroxyacetone phosphate (or glycerone phosphate) from glycolysis is used by the cytosolic enzyme glycerol-3-phosphate dehydrogenase [NAD(+)] to synthesize sn-glycerol 3-phosphate. Second, the mitochondrial outer membrane enzyme glycerol-3-phosphate acyltransferase esterifies an acyl-group to the sn-1 position of sn-glycerol 3-phosphate to form 1-acyl-sn-glycerol 3-phosphate (lysophosphatidic acid or LPA). The next three steps are localized to the endoplasmic reticulum membrane. The enzyme 1-acyl-sn-glycerol-3-phosphate acyltransferase converts LPA into phosphatidic acid (1,2-diacyl-sn-glycerol 3-phosphate) by esterifying an acyl-group to the sn-2 position of the glycerol backbone. Next, magnesium-dependent phosphatidate phosphatase catalyzes the conversion of phosphatidic acid into diacylglycerol. Last, the enzyme diacylglycerol O-acyltransferase synthesizes triacylglycerol from diacylglycerol and a fatty acyl-CoA.

Reactions
1. NADH + Dihydroxyacetone phosphate + Hydrogen Ion => NAD + Glycerol 3-phosphate; catalysed by Glycerol-3-phosphate dehydrogenase [NAD(+)], cytoplasmic (Gpd1)
2. Eicosanoyl-CoA + Glycerol 3-phosphate => Coenzyme A + LPA(20:0/0:0); catalysed by Glycerol-3-phosphate acyltransferase 1, mitochondrial (Gpam)
3. Transport: LPA(20:0/0:0) [Mitochondrial Outer Membrane] => LPA(20:0/0:0) [Endoplasmic Reticulum Membrane]
4. LPA(20:0/0:0) + Isopentadecanoyl-CoA => Coenzyme A + PA(20:0/i-15:0); catalysed by 1-acyl-sn-glycerol-3-phosphate acyltransferase beta (Agpat2)
5. Water + PA(20:0/i-15:0) => DG(20:0/i-15:0/0:0) + Phosphate; catalysed by Phosphatidate phosphatase LPIN1 (Lpin1)
6. Isoheneicosanoyl-CoA + DG(20:0/i-15:0/0:0) => Coenzyme A + TG(20:0/i-15:0/i-21:0); catalysed by Diacylglycerol O-acyltransferase 1 (Dgat1)

Linked pathways
Glycolysis via Dihydroxyacetone phosphate

Proteins
Diacylglycerol O-acyltransferase 1 (Dgat1, Q9Z2A7); Glycerol-3-phosphate acyltransferase 1, mitochondrial (Gpam, Q61586); Phosphatidate phosphatase LPIN1 (Lpin1, Q91ZP3); 1-acyl-sn-glycerol-3-phosphate acyltransferase beta (Agpat2, Q8K3K7); Glycerol-3-phosphate dehydrogenase [NAD(+)], cytoplasmic (Gpd1, P13707)

Metabolites
Coenzyme A; DG(20:0/i-15:0/0:0); Dihydroxyacetone phosphate; Eicosanoyl-CoA; Glycerol 3-phosphate; Hydrogen Ion; Isoheneicosanoyl-CoA; Isopentadecanoyl-CoA; LPA(20:0/0:0); NAD; NADH; PA(20:0/i-15:0); Phosphate; TG(20:0/i-15:0/i-21:0); Water

References
PMID 8944226